Organism: Enterobacter cancerogenus ATCC 35316
Category: Metabolite Pathway / Metabolic
Propagated by homology from SMP0000797

Summary:
Taurine enters into the cytoplasm through a taurine ATP-binding cassette (ABC) transporters. Once inside, the enzyme taurine dioxygenase encourages the interaction between taurine, oxoglutaric acid and oxygen resulting in the release of succinic acid, sulfite, aminoacetaldehyde, and carbon dioxide.

Pathway: Taurine Metabolism (SMP0385206)